AGORA 1.03 Stenotrophomonas rhizophila PCA13: genome-scale metabolic model of Stenotrophomonas rhizophila PCA13
AGORA reconstructs the metabolism of human gut microbes semi-automatically (Magnusdottir et al. 2017, PMID 27893703).

The model has 1424 reactions, 1227 metabolites and 805 genes. Metabolites by compartment: cytosol 1107, extracellular space 120.

Subsystems (reactions, genes):
- Glycerophospholipid metabolism: 222, 27
- Transport, extracellular: 139, 58
- Exchange/demand reaction: 129, 102
- Fatty acid synthesis: 115, 18
- Nucleotide interconversion: 51, 36
- Valine, leucine, and isoleucine metabolism: 48, 40
- Cell wall biosynthesis: 39, 22
- Arginine and proline metabolism: 30, 26
- Lipopolysaccharide biosynthesis: 30, 15
- Methionine and cysteine metabolism: 27, 22
- Glycolysis/gluconeogenesis: 27, 32
- Citric acid cycle: 25, 19
- Folate metabolism: 25, 19
- Glycine, serine, alanine, and threonine metabolism: 25, 30
- Histidine metabolism: 20, 23
- Ubiquinone and other terpenoid-quinone biosynthesis: 19, 11
- Pyruvate metabolism: 19, 25
- Peptide metabolism: 18, 6
- Phenylalanine metabolism: 18, 21
- Pentose phosphate pathway: 18, 16
- Tryptophan metabolism: 17, 18
- Propanoate metabolism: 15, 13
- Aminosugar metabolism: 15, 14
- NAD metabolism: 15, 14
- Vitamin B2 metabolism: 14, 13
- Terpenoid backbone biosynthesis: 14, 8
- Pyrimidine catabolism: 14, 17
- Vitamin B12 metabolism: 13, 5
- Fatty acid oxidation: 12, 10
- Purine synthesis: 12, 12
- Reactions with no subsystem: 12, 38
- CoA synthesis: 11, 10
- Vitamin B6 metabolism: 11, 10
- Alanine and aspartate metabolism: 11, 14
- Pyrimidine synthesis: 11, 18
- Starch and sucrose metabolism: 11, 14
- Glyoxylate and dicarboxylate metabolism: 10, 13
- Glutamate metabolism: 10, 10
- Butanoate metabolism: 9, 12
- Tyrosine metabolism: 8, 11
- Lysine metabolism: 8, 7
- Urea cycle: 8, 12
- Heme synthesis: 8, 8
- Fructose and mannose metabolism: 8, 7
- Glutathione metabolism: 7, 11
- Thiamine metabolism: 7, 8
- Biotin metabolism: 7, 8
- beta-Alanine metabolism: 6, 9
- Pentose and glucuronate interconversions: 6, 11
- Unassigned: 6, 8
- Purine catabolism: 5, 8
- Benzoate degradation: 4, 6
- Nucleotide salvage pathway: 4, 3
- Galactose metabolism: 4, 4
- Tetrahydrobiopterin metabolism: 4, 3
- Cholesterol metabolism: 4, 3
- Others: 4, 11
- Aminobenzoate degradation: 3, 4
- Methane metabolism: 3, 2
- Oxidative phosphorylation: 3, 5
- Inositol phosphate metabolism: 3, 1
- ROS detoxification: 3, 13
- Nucleotide sugar metabolism: 2, 4
- tRNA Charging: 2, 2
- Miscellaneous: 2, 5
- Bile acid synthesis: 2, 4
- Selenoamino acid metabolism: 2, 2
- Sulfur metabolism: 2, 4
- Ascorbate and aldarate metabolism: 1, 2
- Biosynthesis of siderophore group nonribosomal peptides: 1, 1
- Taurine and hypotaurine metabolism: 1, 1
- Squalene and cholesterol synthesis: 1, 1
- O-Glycan degradation: 1, 3
- Vitamin A metabolism: 1, 3
- Carbon fixation in photosynthetic organisms: 1, 1
- Steroid metabolism: 1, 1

Biomass reaction biomass486: 0.0030965 10-Formyltetrahydrofolate + 0.0030965 2-Demethylmenaquinone 8 + 0.0030965 5-Methyltetrahydrofolate + 0.0030965 acyl carrier protein + 0.025011 Peptidoglycan polymer (n subunits) + 0.0030965 Adenosylcobalamin + 0.42793 L-alanine + 0.0030965 S-Adenosyl-L-methionine + 0.2467 L-argininium(1+) + 0.20083 L-asparagine + 0.20083 L-aspartate(1-) + 40.1102 ATP + 0.0030965 calcium(2+) + 0.0030965 Chloride + 0.010648 cardiolipin (tetraoctadecanoyl, n-C18:0) + 0.010648 cardiolipin (14-methyl-hexadecanoyl, anteiso-C17) + 0.010648 cardiolipin (15-methyl-hexadecanoyl, iso-C17) + 0.0030965 Coenzyme A + 0.0030965 Co2+ + 0.025011 core oligosaccharide lipid A + 0.084104 CTP + 0.0030965 Cu2+ + 0.076146 L-cysteine + 0.010487 dATP + 0.021548 dCTP + 0.021548 dGTP + DNA replication + 0.010487 dTTP + 0.0030965 Flavin adenine dinucleotide oxidized + 0.0030965 Fe2+ + 0.0030965 Fe3+ + 0.21909 L-glutamine + 0.21909 L-glutamate(1-) + 0.50987 Glycine + 0.0030965 Reduced glutathione + 0.13541 GTP + 35.5403 Water + 0.079264 L-histidine + 0.2418 L-isoleucine + 0.0030965 potassium + 0.37539 L-leucine + 0.28544 L-lysinium(1+) + 0.1278 L-methionine + 0.0030965 magnesium + 0.0030965 Mn2+ + 0.0030965 Menaquinone 8 + 0.0030965 Nicotinamide adenine dinucleotide + 0.0030965 Nicotinamide adenine dinucleotide phosphate + 0.010648 phosphatidylethanolamine (dioctadecanoyl, n-C18:0) + 0.010648 Phosphatidylethanolamine (14-methyl-hexadecanoyl, anteiso-C17) + 0.010648 Phosphatidylethanolamine (15-methyl-hexadecanoyl, iso-C17) + 0.010648 Phosphatidylglycerol (dioctadecanoyl, n-C18:0) + 0.010648 Phosphatidylglycerol (14-methyl-hexadecanoyl, anteiso-C17) + 0.010648 Phosphatidylglycerol (15-methyl-hexadecanoyl, iso-C17) + 0.15452 L-phenylalanine + 0.0030965 Protoheme + 0.18435 L-proline + Protein biosynthesis + 0.0030965 Putrescine + 0.0030965 Pyridoxal 5-phosphate + 0.0030965 Ubiquinone-8 + 0.0030965 Riboflavin + RNA transcription + 0.17946 L-serine + 0.0030965 Siroheme + 0.0030965 sulfate + 0.0030965 Spermidine + 0.0030965 5,6,7,8-Tetrahydrofolate + 0.0030965 Thiamine diphosphate + 0.21107 L-threonine + 0.047202 L-tryptophan + 0.12068 L-tyrosine + 0.025011 Undecaprenyl diphosphate + 0.090832 UTP + 0.35223 L-valine + 0.0030965 Zinc => 0.025011 Peptidoglycan polymer (n-1 subunits) + 40 ADP + 0.0030965 apoprotein + Produced biomass + 0.0030965 Cobinamide + 0.0030965 5,6-Dimethylbenzimidazole + 40 proton + 39.9969 hydrogenphosphate + 0.48459 Diphosphate